KBase model GCF_000993785.2: Reactions with no subsystem (part 2 of 2)
Organism: Streptomyces xiamenensis
226 reactions and 241 genes.

105. 12-methyl-3-oxo-tetra-decanoyl-ACP:NADP+ oxidoreductase (rxn05376_c0), EC 1.1.1.0
   NADPH + H+ + 12-methyl-3-oxo-tetra-decanoyl-ACP <=> NADP + 12-methyl-3-hydroxy-tetra-decanoyl-ACP  (cytosol)
   Genes: SXIM_RS15105 and SXIM_RS26115 and SXIM_RS08010 and SXIM_RS05425 and SXIM_RS01135 and SXIM_RS06420 and SXIM_RS12840 and SXIM_RS02850 and SXIM_RS25845 and SXIM_RS11510 and SXIM_RS06050 and paaN [SXIM_RS13795] and SXIM_RS14875 and SXIM_RS19570 and SXIM_RS25735 and SXIM_RS25825 and SXIM_RS05750 and SXIM_RS03900 and SXIM_RS25300 and SXIM_RS12935 and SXIM_RS00970

106. 12-methyl-3-hydroxy-tetra-decanoyl-ACP hydro-lyase (rxn05377_c0), EC 4.2.1.0
   12-methyl-3-hydroxy-tetra-decanoyl-ACP => H2O + 12-methyl-trans-tetra-dec-2-enoyl-ACP  (cytosol)

107. 12-methyl-trans-tetra-dec-2-enoyl-ACP:NAD+ oxidoreductase (A-specific) (rxn05437_c0), EC 1.3.1.0
   NADH + H+ + 12-methyl-trans-tetra-dec-2-enoyl-ACP => NAD + 12-methyl-tetra-decanoyl-ACP  (cytosol)
   Genes: SXIM_RS03895 and hemB [SXIM_RS14870]

108. 12-methyl-tetra-decanoyl-ACP:malonyl-[acyl-carrier-protein] C-acyltransferase (decarboxylating) (rxn05379_c0), EC 2.3.1.0
   Malonyl-acyl-carrierprotein- + 12-methyl-tetra-decanoyl-ACP => CO2 + ACP + 14-methyl-3-oxo-hexa-decanoyl-ACP  (cytosol)
   Genes: SXIM_RS08045 and SXIM_RS08065 and rplO [SXIM_RS10175] and SXIM_RS06365 and lysS [SXIM_RS14905] and aceE [SXIM_RS06355] and SXIM_RS13780 and ccrA [SXIM_RS00945]

109. 14-methyl-3-oxo-hexa-decanoyl-ACP:NADP+ oxidoreductase (rxn05380_c0), EC 1.1.1.0
   NADPH + H+ + 14-methyl-3-oxo-hexa-decanoyl-ACP <=> NADP + 14-methyl-3-hydroxy-hexa-decanoyl-ACP  (cytosol)
   Genes: SXIM_RS15105 and SXIM_RS26115 and SXIM_RS08010 and SXIM_RS05425 and SXIM_RS12840 and SXIM_RS06420 and SXIM_RS01135 and SXIM_RS02850 and SXIM_RS25845 and SXIM_RS11510 and SXIM_RS06050 and paaN [SXIM_RS13795] and SXIM_RS14875 and SXIM_RS19570 and SXIM_RS25735 and SXIM_RS25825 and SXIM_RS05750 and SXIM_RS03900 and SXIM_RS25300 and SXIM_RS12935 and SXIM_RS00970

110. 14-methyl-3-hydroxy-hexa-decanoyl-ACP hydro-lyase (rxn05381_c0), EC 4.2.1.0
   14-methyl-3-hydroxy-hexa-decanoyl-ACP => H2O + 14-methyl-trans-hexa-dec-2-enoyl-ACP  (cytosol)

111. 14-methyl-trans-hexa-dec-2-enoyl-ACP:NADP+ oxidoreductase (A-specific) (rxn05382_c0), EC 1.3.1.0
   NADPH + H+ + 14-methyl-trans-hexa-dec-2-enoyl-ACP => NADP + 14-methyl-hexa-decanoyl-ACP  (cytosol)
   Genes: SXIM_RS08110

112. 14-methyl-trans-hexa-dec-2-enoyl-ACP:NAD+ oxidoreductase (A-specific) (rxn05438_c0), EC 1.3.1.0
   NADH + H+ + 14-methyl-trans-hexa-dec-2-enoyl-ACP => NAD + 14-methyl-hexa-decanoyl-ACP  (cytosol)
   Genes: SXIM_RS03895 and hemB [SXIM_RS14870]

113. 12-methyl-trans-tetra-dec-2-enoyl-ACP:NADP+ oxidoreductase (A-specific) (rxn05378_c0), EC 1.3.1.0
   NADPH + H+ + 12-methyl-trans-tetra-dec-2-enoyl-ACP => NADP + 12-methyl-tetra-decanoyl-ACP  (cytosol)
   Genes: SXIM_RS08110

114. 10-methyl-trans-dodec-2-enoyl-ACP:NAD+ oxidoreductase (A-specific) (rxn05436_c0), EC 1.3.1.0
   NADH + H+ + 10-methyl-trans-dodec-2-enoyl-ACP => NAD + 10-methyl-dodecanoyl-ACP  (cytosol)
   Genes: SXIM_RS03895 and hemB [SXIM_RS14870]

115. 8-methyl-trans-dec-2-enoyl-ACP:NADP+ oxidoreductase (A-specific) (rxn05370_c0), EC 1.3.1.0
   NADPH + H+ + 8-methyl-trans-dec-2-enoyl-ACP => NADP + 8-methyl-decanoyl-ACP  (cytosol)
   Genes: SXIM_RS08110

116. 6-methyl-trans-oct-2-enoyl-ACP:NADP+ oxidoreductase (A-specific) (rxn05366_c0), EC 1.3.1.0
   NADPH + H+ + 6-methyl-trans-oct-2-enoyl-ACP => NADP + 6-methyl-octanoyl-ACP  (cytosol)
   Genes: SXIM_RS08110

117. 4-methyl-trans-hex-2-enoyl-ACP:NAD+ oxidoreductase (A-specific) (rxn05433_c0), EC 1.3.1.0
   NADH + H+ + 4-methyl-trans-hex-2-enoyl-ACP => NAD + 4-methyl-hexanoyl-ACP  (cytosol)
   Genes: SXIM_RS03895 and hemB [SXIM_RS14870]

118. anteisoheptadecanoyl-lipoteichoic acid synthesis (n=24), linked, N-acetylglucosamine substituted (rxn10311_c0), EC 2.7.8.-
   24 UDP-N-acetylglucosamine + Anteisoheptadecanoyllipoteichoic acid (n=24), linked, unsubstituted <=> 24 UDP + Anteisoheptadecanoyllipoteichoic acid (n=24), linked, N-acetyl-D-glucosamine  (cytosol)
   Genes: SXIM_RS20145

119. citrate hydroxymutase (rxn00973_c0), EC 4.2.1.3
   Citrate <=> Isocitrate  (cytosol)
   Genes: SXIM_RS22570

120. DNA replication (rxn13783_c0)
   => DNA replication  (cytosol)
   Genes: SXIM_RS11830 and guaB [SXIM_RS16500] and priA [SXIM_RS04875] and SXIM_RS13125 and SXIM_RS23755 and SXIM_RS03665 and SXIM_RS16505 and SXIM_RS13105 and SXIM_RS06835 and thyX [SXIM_RS22270] and SXIM_RS11815 and SXIM_RS21010 and SXIM_RS22260 and SXIM_RS13100 and SXIM_RS24795 and SXIM_RS21405 and SXIM_RS12980 and SXIM_RS13130 and SXIM_RS07315 and SXIM_RS03660 and SXIM_RS12215

121. rxn12008 (rxn12008_c0), EC 2.5.1.-
   Isopentenyldiphosphate + all-trans-Heptaprenyl diphosphate => PPi + H+ + Farnesylfarnesylgeraniol  (cytosol)
   Genes: SXIM_RS10605

122. (E)-octaprenyl-diphosphate:isopentenyl-diphosphate octaprenyltranstransferase (rxn05028_c0), EC 2.5.1.-, 2.5.1.84, 2.5.1.85
   Isopentenyldiphosphate + Farnesylfarnesylgeraniol => PPi + H+ + Solanesyl diphosphate  (cytosol)
   Genes: SXIM_RS10605

123. aminopeptidase (rxn12637_c0), EC 3.4.13.18
   H2O + gly-asp-L <=> Glycine + L-Aspartate  (cytosol)
   Genes: (SXIM_RS05645 and SXIM_RS25585 and rimI [SXIM_RS10030]) or nadA [SXIM_RS05360] or (SXIM_RS07770 and SXIM_RS04580 and SXIM_RS07780)

124. Gly-Phe aminopeptidase (rxn12846_c0), EC 3.4.11.2
   H2O + Gly-Phe <=> Glycine + L-Phenylalanine  (cytosol)
   Genes: (SXIM_RS05645 and SXIM_RS25585 and rimI [SXIM_RS10030]) or nadA [SXIM_RS05360] or (SXIM_RS07770 and SXIM_RS04580 and SXIM_RS07780)

125. aminopeptidase (rxn12641_c0), EC 3.4.13.18
   H2O + L-alanylglycine <=> Glycine + L-Alanine  (cytosol)
   Genes: (SXIM_RS05645 and SXIM_RS25585 and rimI [SXIM_RS10030]) or nadA [SXIM_RS05360] or (SXIM_RS07770 and SXIM_RS04580 and SXIM_RS07780)

126. Gly-Try aminopeptidase (rxn12847_c0), EC 3.4.11.2
   H2O + Gly-Tyr <=> Glycine + L-Tyrosine  (cytosol)
   Genes: (SXIM_RS05645 and SXIM_RS25585 and rimI [SXIM_RS10030]) or nadA [SXIM_RS05360] or (SXIM_RS07770 and SXIM_RS04580 and SXIM_RS07780)

127. aminopeptidase (rxn12646_c0), EC 3.4.13.18
   H2O + Gly-Gln <=> Glycine + L-Glutamine  (cytosol)
   Genes: (SXIM_RS05645 and SXIM_RS25585 and rimI [SXIM_RS10030]) or nadA [SXIM_RS05360] or (SXIM_RS07770 and SXIM_RS04580 and SXIM_RS07780)

128. Gly-Cys aminopeptidase (rxn12844_c0), EC 3.4.11.2
   H2O + Gly-Cys <=> Glycine + L-Cysteine  (cytosol)
   Genes: (SXIM_RS05645 and SXIM_RS25585 and rimI [SXIM_RS10030]) or nadA [SXIM_RS05360] or (SXIM_RS07770 and SXIM_RS04580 and SXIM_RS07780)

129. methionyl aminopeptidase (rxn12634_c0)
   H2O + gly-glu-L <=> L-Glutamate + Glycine  (cytosol)
   Genes: (SXIM_RS05645 and SXIM_RS25585 and rimI [SXIM_RS10030]) or nadA [SXIM_RS05360] or (SXIM_RS07770 and SXIM_RS04580 and SXIM_RS07780)

130. 10-Formyltetrahydrofolate:L-glutamate ligase (ADP-forming) (rxn01210_c0), EC 6.3.2.12, 6.3.2.17
   ATP + L-Glutamate + 10-Formyltetrahydrofolate => ADP + Phosphate + H+ + 10-Formyl-THF-L-glutamate  (cytosol)
   Genes: SXIM_RS07530

131. methionyl aminopeptidase (rxn12640_c0)
   H2O + ala-L-glu-L <=> L-Glutamate + L-Alanine  (cytosol)
   Genes: (SXIM_RS05645 and SXIM_RS25585 and rimI [SXIM_RS10030]) or nadA [SXIM_RS05360] or (SXIM_RS07770 and SXIM_RS04580 and SXIM_RS07780)

132. 4-Hydroxy-L-glutamate:2-oxoglutarate aminotransferase (rxn02339_c0), EC 2.6.1.23
   2-Oxoglutarate + 4-Hydroxy-L-glutamate <=> L-Glutamate + 4-Hydroxy-2-oxoglutarate  (cytosol)
   Genes: SXIM_RS13345 and SXIM_RS12015 and dhaL [SXIM_RS03465] and SXIM_RS10305 and SXIM_RS02060

133. gamma-glutamyltranspeptidase family protein (rxn02792_c0), EC 2.3.2.2
   L-Glutamate + H+ + L-3-Cyanoalanine => H2O + CO2 + gamma-Glutamyl-3-aminopropiononitrile  (cytosol)
   Genes: SXIM_RS23085

134. methionyl aminopeptidase (rxn12644_c0)
   H2O + ala-L-Thr-L <=> L-Alanine + L-Threonine  (cytosol)
   Genes: (SXIM_RS05645 and SXIM_RS25585 and rimI [SXIM_RS10030]) or nadA [SXIM_RS05360] or (SXIM_RS07770 and SXIM_RS04580 and SXIM_RS07780)

135. aminopeptidase (rxn12639_c0), EC 3.4.13.18
   H2O + Ala-Gln <=> L-Alanine + L-Glutamine  (cytosol)
   Genes: (SXIM_RS05645 and SXIM_RS25585 and rimI [SXIM_RS10030]) or nadA [SXIM_RS05360] or (SXIM_RS07770 and SXIM_RS04580 and SXIM_RS07780)

136. aminopeptidase (rxn12633_c0), EC 3.4.13.18
   H2O + ala-L-asp-L <=> L-Alanine + L-Aspartate  (cytosol)
   Genes: (SXIM_RS05645 and SXIM_RS25585 and rimI [SXIM_RS10030]) or nadA [SXIM_RS05360] or (SXIM_RS07770 and SXIM_RS04580 and SXIM_RS07780)

137. aminopeptidase (rxn12642_c0), EC 3.4.13.18
   H2O + Ala-His <=> L-Alanine + L-Histidine  (cytosol)
   Genes: (SXIM_RS05645 and SXIM_RS25585 and rimI [SXIM_RS10030]) or nadA [SXIM_RS05360] or (SXIM_RS07770 and SXIM_RS04580 and SXIM_RS07780)

138. methionyl aminopeptidase (rxn12636_c0)
   H2O + H+ + met-L-ala-L <=> L-Alanine + L-Methionine  (cytosol)
   Genes: (SXIM_RS05645 and SXIM_RS25585 and rimI [SXIM_RS10030]) or nadA [SXIM_RS05360] or (SXIM_RS07770 and SXIM_RS04580 and SXIM_RS07780)

139. aminopeptidase (rxn12635_c0), EC 3.4.13.18
   H2O + Gly-Met <=> Glycine + L-Methionine  (cytosol)
   Genes: (SXIM_RS05645 and SXIM_RS25585 and rimI [SXIM_RS10030]) or nadA [SXIM_RS05360] or (SXIM_RS07770 and SXIM_RS04580 and SXIM_RS07780)

140. Gly-Leu aminopeptidase (rxn12845_c0), EC 3.4.11.2
   H2O + Gly-Leu <=> Glycine + L-Leucine  (cytosol)
   Genes: (SXIM_RS05645 and SXIM_RS25585 and rimI [SXIM_RS10030]) or nadA [SXIM_RS05360] or (SXIM_RS07770 and SXIM_RS04580 and SXIM_RS07780)

141. methionyl aminopeptidase (rxn12645_c0)
   H2O + gly-asn-L <=> Glycine + L-Asparagine  (cytosol)
   Genes: (SXIM_RS05645 and SXIM_RS25585 and rimI [SXIM_RS10030]) or nadA [SXIM_RS05360] or (SXIM_RS07770 and SXIM_RS04580 and SXIM_RS07780)

142. 14-methyl-trans-pentadec-2-enoyl-ACP:NADP+ oxidoreductase (A-specific) (rxn05432_c0), EC 1.3.1.0
   NADPH + H+ + 14-methyl-trans-pentadec-2-enoyl-ACP => NADP + 14-methyl-pentadecanoyl-ACP  (cytosol)
   Genes: SXIM_RS08110

143. 10-methyl-trans-undec-2-enoyl-ACP:NADP+ oxidoreductase (A-specific) (rxn05424_c0), EC 1.3.1.0
   NADPH + H+ + 10-methyl-trans-undec-2-enoyl-ACP => NADP + 10-methyl-undecanoyl-ACP  (cytosol)
   Genes: SXIM_RS08110

144. 10-methyl-undecanoyl-ACP:malonyl-[acyl-carrier-protein] C-acyltransferase (decarboxylating) (rxn05425_c0), EC 2.3.1.0
   Malonyl-acyl-carrierprotein- + 10-methyl-undecanoyl-ACP => CO2 + ACP + 12-methyl-3-oxo-tridecanoyl-ACP  (cytosol)
   Genes: SXIM_RS08045 and SXIM_RS08065 and rplO [SXIM_RS10175] and SXIM_RS06365 and lysS [SXIM_RS14905] and aceE [SXIM_RS06355] and SXIM_RS13780 and ccrA [SXIM_RS00945]

145. 12-methyl-3-oxo-tridecanoyl-ACP:NADP+ oxidoreductase (rxn05426_c0), EC 1.1.1.0
   NADPH + H+ + 12-methyl-3-oxo-tridecanoyl-ACP <=> NADP + 12-methyl-3-hydroxy-tridecanoyl-ACP  (cytosol)
   Genes: SXIM_RS15105 and SXIM_RS26115 and SXIM_RS08010 and SXIM_RS05425 and SXIM_RS01135 and SXIM_RS12840 and SXIM_RS06420 and SXIM_RS02850 and SXIM_RS25845 and SXIM_RS11510 and SXIM_RS06050 and paaN [SXIM_RS13795] and SXIM_RS14875 and SXIM_RS19570 and SXIM_RS25735 and SXIM_RS25825 and SXIM_RS05750 and SXIM_RS03900 and SXIM_RS25300 and SXIM_RS12935 and SXIM_RS00970

146. NAD kinase (dTTP) (rxn10060_c0), EC 2.7.1.23
   NAD + TTP <=> NADP + H+ + dTDP  (cytosol)
   Genes: scpB [SXIM_RS03735]

147. palmitoyl-lipoteichoic acid synthesis (n=24), linked, N-acetylglucosamine substituted (rxn10307_c0), EC 2.7.8.-
   24 UDP-N-acetylglucosamine + Palmitoyllipoteichoic acid (n=24), linked, unsubstituted <=> 24 UDP + Palmitoyllipoteichoic acid (n=24), linked, N-acetyl-D-glucosamine  (cytosol)
   Genes: SXIM_RS20145

148. methionyl aminopeptidase (rxn12638_c0)
   H2O + gly-pro-L => Glycine + L-Proline  (cytosol)
   Genes: (SXIM_RS05645 and SXIM_RS25585 and rimI [SXIM_RS10030]) or nadA [SXIM_RS05360] or (SXIM_RS07770 and SXIM_RS04580 and SXIM_RS07780)

149. (S)-2-methylbutanoyl-CoA:oxygen 2,3-oxidoreductase (rxn02268_c0), EC 1.3.99.2
   O2 + 2 2-Methylbutyryl-CoA => 2 H2O + 2 Tiglyl-CoA  (cytosol)
   Genes: SXIM_RS21695 and SXIM_RS01440 and SXIM_RS06660 and SXIM_RS06655 and SXIM_RS08945

150. FACOAL150(anteiso) (rxn05248_c0), EC 6.2.1.3
   ATP + CoA + fa4 => PPi + AMP + fa4coa  (cytosol)
   Genes: SXIM_RS10785 and SXIM_RS25675 and SXIM_RS25670 and SXIM_RS25640 and SXIM_RS23735 and SXIM_RS06665 and SXIM_RS07295 and SXIM_RS14315

151. 8-methyl-trans-non-2-enoyl-ACP:NADP+ oxidoreductase (A-specific) (rxn05420_c0), EC 1.3.1.0
   NADPH + H+ + 8-methyl-trans-non-2-enoyl-ACP => NADP + 8-methyl-nonanoyl-ACP  (cytosol)
   Genes: SXIM_RS08110

152. 8-methyl-nonanoyl-ACP:malonyl-[acyl-carrier-protein] C-acyltransferase (decarboxylating) (rxn05421_c0), EC 2.3.1.0
   Malonyl-acyl-carrierprotein- + 8-methyl-nonanoyl-ACP => CO2 + ACP + 10-methyl-3-oxo-undecanoyl-ACP  (cytosol)
   Genes: SXIM_RS08045 and SXIM_RS08065 and rplO [SXIM_RS10175] and SXIM_RS06365 and lysS [SXIM_RS14905] and aceE [SXIM_RS06355] and SXIM_RS13780 and ccrA [SXIM_RS00945]

153. 10-methyl-3-oxo-undecanoyl-ACP:NADP+ oxidoreductase (rxn05422_c0), EC 1.1.1.0
   NADPH + H+ + 10-methyl-3-oxo-undecanoyl-ACP <=> NADP + 10-methyl-3-hydroxy-undecanoyl-ACP  (cytosol)
   Genes: SXIM_RS15105 and SXIM_RS26115 and SXIM_RS08010 and SXIM_RS05425 and SXIM_RS01135 and SXIM_RS12840 and SXIM_RS06420 and SXIM_RS02850 and SXIM_RS25845 and SXIM_RS11510 and SXIM_RS06050 and paaN [SXIM_RS13795] and SXIM_RS14875 and SXIM_RS19570 and SXIM_RS25735 and SXIM_RS25825 and SXIM_RS05750 and SXIM_RS03900 and SXIM_RS25300 and SXIM_RS12935 and SXIM_RS00970

154. 6-methyl-trans-hept-2-enoyl-ACP:NADP+ oxidoreductase (A-specific) (rxn05416_c0), EC 1.3.1.0
   NADPH + H+ + 6-methyl-trans-hept-2-enoyl-ACP => NADP + 6-methyl-heptanoyl-ACP  (cytosol)
   Genes: SXIM_RS08110

155. 6-methyl-heptanoyl-ACP:malonyl-[acyl-carrier-protein] C-acyltransferase (decarboxylating) (rxn05417_c0), EC 2.3.1.0
   Malonyl-acyl-carrierprotein- + 6-methyl-heptanoyl-ACP => CO2 + ACP + 8-methyl-3-oxo-nonanoyl-ACP  (cytosol)
   Genes: SXIM_RS08045 and SXIM_RS08065 and rplO [SXIM_RS10175] and SXIM_RS06365 and aceE [SXIM_RS06355] and lysS [SXIM_RS14905] and SXIM_RS13780 and ccrA [SXIM_RS00945]

156. 8-methyl-3-oxo-nonanoyl-ACP:NADP+ oxidoreductase (rxn05418_c0), EC 1.1.1.0
   NADPH + H+ + 8-methyl-3-oxo-nonanoyl-ACP <=> NADP + 8-methyl-3-hydroxy-nonanoyl-ACP  (cytosol)
   Genes: SXIM_RS15105 and SXIM_RS26115 and SXIM_RS08010 and SXIM_RS05425 and SXIM_RS12840 and SXIM_RS06420 and SXIM_RS01135 and SXIM_RS02850 and SXIM_RS25845 and SXIM_RS11510 and SXIM_RS06050 and paaN [SXIM_RS13795] and SXIM_RS14875 and SXIM_RS19570 and SXIM_RS25735 and SXIM_RS25825 and SXIM_RS05750 and SXIM_RS03900 and SXIM_RS25300 and SXIM_RS12935 and SXIM_RS00970

157. anteisopentadecanoyl-lipoteichoic acid synthesis (n=24), linked, N-acetylglucosamine substituted (rxn10314_c0), EC 2.7.8.-
   24 UDP-N-acetylglucosamine + Anteisopentadecanoyllipoteichoic acid (n=24), linked, unsubstituted <=> 24 UDP + Anteisopentadecanoyllipoteichoic acid (n=24), linked, N-acetyl-D-glucosamine  (cytosol)
   Genes: SXIM_RS20145

158. NCAIR synthetase and NCAIR mutase (rxn05229_c0)
   ATP + H2CO3 + AIR => ADP + Phosphate + H+ + 5'-Phosphoribosyl-4-carboxy-5-aminoimidazole  (cytosol)
   Genes: SXIM_RS08990 and SXIM_RS08985

159. 14-methyl-trans-pentadec-2-enoyl-ACP:NAD+ oxidoreductase (A-specific) (rxn05450_c0), EC 1.3.1.0
   NADH + H+ + 14-methyl-trans-pentadec-2-enoyl-ACP => NAD + 14-methyl-pentadecanoyl-ACP  (cytosol)
   Genes: SXIM_RS03895 and hemB [SXIM_RS14870]

160. 4-amino-5-hydroxymethyl-2-methylpyrimidine synthetase (rxn09997_c0)
   H2O + AIR <=> 0.5 O2 + Phosphate + H+ + Glycolaldehyde + Toxopyrimidine  (cytosol)
   Genes: SXIM_RS12860

161. Acetyl-CoA:carbon-dioxide ligase (ADP-forming) (rxn06673_c0), EC 6.4.1.2
   Acetyl-CoA + Carboxybiotin-carboxyl-carrier protein => Malonyl-CoA + Holo-[carboxylase]  (cytosol)
   Genes: SXIM_RS09650 and SXIM_RS21150 and mgtE [SXIM_RS17230]

162. 10-methyl-trans-undec-2-enoyl-ACP:NAD+ oxidoreductase (A-specific) (rxn05448_c0), EC 1.3.1.0
   NADH + H+ + 10-methyl-trans-undec-2-enoyl-ACP => NAD + 10-methyl-undecanoyl-ACP  (cytosol)
   Genes: SXIM_RS03895 and hemB [SXIM_RS14870]

163. 6-methyl-trans-hept-2-enoyl-ACP:NAD+ oxidoreductase (A-specific) (rxn05446_c0), EC 1.3.1.0
   NADH + H+ + 6-methyl-trans-hept-2-enoyl-ACP => NAD + 6-methyl-heptanoyl-ACP  (cytosol)
   Genes: SXIM_RS03895 and hemB [SXIM_RS14870]

164. guanylate kinase (GMP:dATP) (rxn09562_c0)
   H+ + dATP + GMP <=> GDP + dADP  (cytosol)
   Genes: SXIM_RS01570

165. RNA transcription (rxn13784_c0)
   => RNA transcription  (cytosol)
   Genes: SXIM_RS21760 and SXIM_RS22245 and SXIM_RS10000 and SXIM_RS21475 and gatB [SXIM_RS21380] and rplP [SXIM_RS10235] and SXIM_RS13030 and SXIM_RS13095 and rpsC [SXIM_RS10240] and SXIM_RS06830

166. alpha-N-arabinofuranosidase (rxn09988_c0), EC 3.2.1.55
   2 H2O + Arabinan => 3 L-Arabinose  (cytosol)
   Genes: SXIM_RS06585

167. Ferrocytochrome-c:oxygen oxidoreductase (rxn00058_c0), EC 1.7.2.1, 1.9.3.1
   O2 + 4 H+ + 4 Cytochrome c2+ <=> 2 H2O + 4 Cytochrome c3+  (cytosol)
   Genes: SXIM_RS05270 or SXIM_RS05265 or SXIM_RS05245

168. N-(omega)-Hydroxyarginine,NADPH:oxygen oxidoreductase (rxn00082_c0), EC 1.14.13.39
   NADPH + O2 + 2 N-(omega)-Hydroxyarginine <=> NADP + 5 H+ + 2 Citrulline + 2 NO  (cytosol)
   Genes: SXIM_RS13580

169. aldehyde dehydrogenase (aminoacetaldehyde, NAD) (rxn05735_c0)
   H2O + NAD + Aminoacetaldehyde => NADH + Glycine + 2 H+  (cytosol)
   Genes: dgoD [SXIM_RS26545] and SXIM_RS16295 and SXIM_RS17085 and SXIM_RS20480 and SXIM_RS17090 and SXIM_RS02475

170. aminopeptidase (rxn12643_c0), EC 3.4.13.18
   H2O + Ala-Leu => L-Alanine + L-Leucine  (cytosol)
   Genes: (SXIM_RS05645 and SXIM_RS25585 and rimI [SXIM_RS10030]) or nadA [SXIM_RS05360] or (SXIM_RS07770 and SXIM_RS04580 and SXIM_RS07780)

171. FACOAL170(anteiso) (rxn05251_c0), EC 6.2.1.3
   ATP + CoA + fa12 => PPi + AMP + fa12coa  (cytosol)
   Genes: SXIM_RS10785 and SXIM_RS25675 and SXIM_RS25670 and SXIM_RS25640 and SXIM_RS23735 and SXIM_RS06665 and SXIM_RS07295 and SXIM_RS14315

172. Protein biosynthesis (rxn13782_c0)
   => Protein biosynthesis  (cytosol)
   Genes: secF [SXIM_RS01820] and SXIM_RS20085 and SXIM_RS09995 and SXIM_RS20120 and rpsI [SXIM_RS10080] and SXIM_RS10110 and SXIM_RS07305 and SXIM_RS13375 and SXIM_RS07350 and rplM [SXIM_RS10085] and SXIM_RS21460 and SXIM_RS12975 and SXIM_RS10130 and alr [SXIM_RS10050] and SXIM_RS03925 and SXIM_RS01675 and SXIM_RS02135 and SXIM_RS10125 and coaA [SXIM_RS10070] and SXIM_RS07575 and SXIM_RS15320 and truA [SXIM_RS10115] and dacB [SXIM_RS11415] and SXIM_RS10090 and SXIM_RS10060 and SXIM_RS24645 and argJ [SXIM_RS02110] and rplQ [SXIM_RS10120] and SXIM_RS11410 and SXIM_RS21020 and SXIM_RS11240 and tsaE [SXIM_RS10045] and SXIM_RS21375 and SXIM_RS21535 and SXIM_RS21210 and SXIM_RS11425 and def [SXIM_RS21025] and fusA [SXIM_RS10345] and SXIM_RS21880 and SXIM_RS04920 and SXIM_RS12755 and rpsM [SXIM_RS10145] and SXIM_RS07460 and argC [SXIM_RS02115] and rplW [SXIM_RS10260] and glmM [SXIM_RS10075] and SXIM_RS21035 and SXIM_RS10005 and SXIM_RS09955 and SXIM_RS10100 and SXIM_RS16660 and SXIM_RS10095 and SXIM_RS10020 and SXIM_RS01715 and rplV [SXIM_RS10245] and SXIM_RS10055 and SXIM_RS14680 and SXIM_RS12985 and SXIM_RS10010 and bldD [SXIM_RS01695] and rpsD [SXIM_RS10135] and SXIM_RS01535 and SXIM_RS12970 and SXIM_RS09580 and SXIM_RS10015 and SXIM_RS10065 and SXIM_RS02130 and SXIM_RS11420 and rpsQ [SXIM_RS10225] and SXIM_RS21480 and SXIM_RS10105 and rsfS [SXIM_RS07465] and SXIM_RS09960 and rpmF [SXIM_RS00140] and SXIM_RS11435 and rpsK [SXIM_RS10140] and rplN [SXIM_RS10220] and rpsS [SXIM_RS10250]

173. Octodecanoyl-ACP:NADP+ oxidoreductase (A-specific) (rxn05463_c0), EC 1.3.1.0
   NADPH + H+ + trans-Octodec-2-enoyl-ACP => NADP + Octodecanoyl-ACP  (cytosol)
   Genes: SXIM_RS08110

174. 4-methyl-trans-pent-2-enoyl-ACP:NADP+ oxidoreductase (A-specific) (rxn05412_c0), EC 1.3.1.0
   NADPH + H+ + 4-methyl-trans-pent-2-enoyl-ACP => NADP + 4-methyl-pentanoyl-ACP  (cytosol)
   Genes: SXIM_RS08110

175. 4-methyl-pentanoyl-ACP:malonyl-[acyl-carrier-protein] C-acyltransferase (decarboxylating) (rxn05413_c0), EC 2.3.1.0
   Malonyl-acyl-carrierprotein- + 4-methyl-pentanoyl-ACP => CO2 + ACP + 6-methyl-3-oxo-heptanoyl-ACP  (cytosol)
   Genes: SXIM_RS08045 and SXIM_RS08065 and rplO [SXIM_RS10175] and SXIM_RS06365 and aceE [SXIM_RS06355] and lysS [SXIM_RS14905] and SXIM_RS13780 and ccrA [SXIM_RS00945]

176. 6-methyl-3-oxo-heptanoyl-ACP:NADP+ oxidoreductase (rxn05414_c0), EC 1.1.1.0
   NADPH + H+ + 6-methyl-3-oxo-heptanoyl-ACP <=> NADP + 6-methyl-3-hydroxy-heptanoyl-ACP  (cytosol)
   Genes: SXIM_RS15105 and SXIM_RS26115 and SXIM_RS08010 and SXIM_RS05425 and SXIM_RS01135 and SXIM_RS06420 and SXIM_RS12840 and SXIM_RS02850 and SXIM_RS25845 and SXIM_RS11510 and SXIM_RS06050 and paaN [SXIM_RS13795] and SXIM_RS14875 and SXIM_RS19570 and SXIM_RS25735 and SXIM_RS25825 and SXIM_RS05750 and SXIM_RS03900 and SXIM_RS25300 and SXIM_RS12935 and SXIM_RS00970

177. 12-methyl-trans-tridec-2-enoyl-ACP:NADP+ oxidoreductase (A-specific) (rxn05428_c0), EC 1.3.1.0
   NADPH + H+ + 12-methyl-trans-tridec-2-enoyl-ACP => NADP + 12-methyl-tridecanoyl-ACP  (cytosol)
   Genes: SXIM_RS08110

178. 12-methyl-tridecanoyl-ACP:malonyl-[acyl-carrier-protein] C-acyltransferase (decarboxylating) (rxn05429_c0), EC 2.3.1.0
   Malonyl-acyl-carrierprotein- + 12-methyl-tridecanoyl-ACP => CO2 + ACP + 14-methyl-3-oxo-pentadecanoyl-ACP  (cytosol)
   Genes: SXIM_RS08045 and SXIM_RS08065 and rplO [SXIM_RS10175] and SXIM_RS06365 and aceE [SXIM_RS06355] and lysS [SXIM_RS14905] and SXIM_RS13780 and ccrA [SXIM_RS00945]

179. 14-methyl-3-oxo-pentadecanoyl-ACP:NADP+ oxidoreductase (rxn05430_c0), EC 1.1.1.0
   NADPH + H+ + 14-methyl-3-oxo-pentadecanoyl-ACP <=> NADP + 14-methyl-3-hydroxy-pentadecanoyl-ACP  (cytosol)
   Genes: SXIM_RS15105 and SXIM_RS26115 and SXIM_RS08010 and SXIM_RS05425 and SXIM_RS01135 and SXIM_RS06420 and SXIM_RS12840 and SXIM_RS02850 and SXIM_RS25845 and SXIM_RS11510 and SXIM_RS06050 and paaN [SXIM_RS13795] and SXIM_RS14875 and SXIM_RS19570 and SXIM_RS25735 and SXIM_RS25825 and SXIM_RS05750 and SXIM_RS03900 and SXIM_RS25300 and SXIM_RS12935 and SXIM_RS00970

180. 2-Acetolactate methylmutase (rxn02187_c0), EC 5.4.99.3
   ALCTT <=> 2-Oxo-3-hydroxyisovalerate  (cytosol)
   Genes: SXIM_RS21085

181. 3-Oxooctodecanoyl-ACP:malonyl-[acyl-carrier-protein] C-acyltransferase (decarboxylating) (rxn05460_c0), EC 2.3.1.0
   hexadecanoyl-acp + Malonyl-acyl-carrierprotein- => CO2 + ACP + 3-Oxooctodecanoyl-ACP  (cytosol)
   Genes: SXIM_RS08045 and SXIM_RS08065 and rplO [SXIM_RS10175] and SXIM_RS06365 and lysS [SXIM_RS14905] and aceE [SXIM_RS06355] and SXIM_RS13780 and ccrA [SXIM_RS00945]

182. 3-Hydroxyoctodecanoyl-ACP:NADP+ oxidoreductase (rxn05461_c0), EC 1.1.1.0
   NADPH + H+ + 3-Oxooctodecanoyl-ACP <=> NADP + 3-Hydroxyoctodecanoyl-ACP  (cytosol)
   Genes: SXIM_RS15105 and SXIM_RS26115 and SXIM_RS08010 and SXIM_RS05425 and SXIM_RS01135 and SXIM_RS12840 and SXIM_RS06420 and SXIM_RS02850 and SXIM_RS25845 and SXIM_RS11510 and SXIM_RS06050 and paaN [SXIM_RS13795] and SXIM_RS14875 and SXIM_RS19570 and SXIM_RS25735 and SXIM_RS25825 and SXIM_RS05750 and SXIM_RS03900 and SXIM_RS25300 and SXIM_RS12935 and SXIM_RS00970

183. isopentadecanoyl-lipoteichoic acid synthesis (n=24), linked, N-acetylglucosamine substituted (rxn10313_c0), EC 2.7.8.-
   24 UDP-N-acetylglucosamine + Isopentadecanoyllipoteichoic acid (n=24), linked, unsubstituted <=> 24 UDP + Isopentadecanoyllipoteichoic acid (n=24), linked, N-acetyl-D-glucosamine  (cytosol)
   Genes: SXIM_RS20145

184. rxn04132 (rxn04132_c0)
   H2O + 5-Hydroxyisourate => CO2 + H+ + (R)-Allantoin  (cytosol)

185. D-mannose-6-phosphate aldose-ketose-isomerase (rxn00559_c0), EC 5.3.1.8
   D-mannose-6-phosphate <=> D-fructose-6-phosphate  (cytosol)
   Genes: secA [SXIM_RS08815]

186. ATP:D-fructose 6-phosphotransferase (rxn00547_c0), EC 2.7.1.1, 2.7.1.4
   ATP + D-Fructose <=> ADP + H+ + D-fructose-6-phosphate  (cytosol)
   Genes: SXIM_RS24415

187. D-glucose-6-phosphate aldose-ketose-isomerase (rxn00558_c0), EC 5.3.1.9
   D-glucose-6-phosphate <=> D-fructose-6-phosphate  (cytosol)
   Genes: SXIM_RS04330

188. ATP:5-dehydro-2-deoxy-D-gluconate 6-phosphotransferase (rxn03932_c0)
   ATP + DKH <=> ADP + H+ + DKHP  (cytosol)
   Genes: SXIM_RS08425

189. sulphite reductase (rxn05902_c0), EC 1.8.7.1
   3 H2O + H2S + 3 Oxidizedferredoxin <=> 6 H+ + Sulfite + 3 Reducedferredoxin  (cytosol)
   Genes: SXIM_RS22820 and SXIM_RS22815

190. isoheptadecanoyl-lipoteichoic acid synthesis (n=24), linked, N-acetylglucosamine substituted (rxn10310_c0), EC 2.7.8.-
   24 UDP-N-acetylglucosamine + Isoheptadecanoyllipoteichoic acid (n=24), linked, unsubstituted <=> 24 UDP + Isoheptadecanoyllipoteichoic acid (n=24), linked, N-acetyl-D-glucosamine  (cytosol)
   Genes: SXIM_RS20145

191. FACOAL140(ISO) (rxn05247_c0), EC 6.2.1.3
   ATP + CoA + fa1 => PPi + AMP + fa1coa  (cytosol)
   Genes: SXIM_RS10785 and SXIM_RS25675 and SXIM_RS25670 and SXIM_RS25640 and SXIM_RS23735 and SXIM_RS06665 and SXIM_RS07295 and SXIM_RS14315

192. beta-glucosidase (methyl-alpha-D-glucoside) (rxn09978_c0), EC 3.2.1.21
   H2O + alpha-Methyl-D-glucoside <=> D-Glucose + Methanol  (cytosol)
   Genes: SXIM_RS24750 and SXIM_RS19295 and SXIM_RS20300 and SXIM_RS07000

193. D-glucose aldose-ketose-isomerase (rxn00223_c0), EC 5.3.1.5
   D-Glucose <=> D-Fructose  (cytosol)
   Genes: SXIM_RS00745

194. beta-glucosidase (rxn09979_c0), EC 3.2.1.21
   H2O + beta-Methylglucoside <=> D-Glucose + Methanol  (cytosol)
   Genes: SXIM_RS24750 and SXIM_RS07000 and SXIM_RS19295 and SXIM_RS20300

195. 4-methyl-trans-pent-2-enoyl-ACP:NAD+ oxidoreductase (A-specific) (rxn05445_c0), EC 1.3.1.0
   NADH + H+ + 4-methyl-trans-pent-2-enoyl-ACP => NAD + 4-methyl-pentanoyl-ACP  (cytosol)
   Genes: SXIM_RS03895 and hemB [SXIM_RS14870]

196. 12-methyl-trans-tridec-2-enoyl-ACP:NAD+ oxidoreductase (A-specific) (rxn05449_c0), EC 1.3.1.0
   NADH + H+ + 12-methyl-trans-tridec-2-enoyl-ACP => NAD + 12-methyl-tridecanoyl-ACP  (cytosol)
   Genes: SXIM_RS03895 and hemB [SXIM_RS14870]

197. FACOAL170(ISO) (rxn05252_c0), EC 6.2.1.3
   ATP + CoA + fa11 => PPi + AMP + fa11coa  (cytosol)
   Genes: SXIM_RS10785 and SXIM_RS25675 and SXIM_RS25670 and SXIM_RS25640 and SXIM_RS23735 and SXIM_RS06665 and SXIM_RS07295 and SXIM_RS14315

198. stearoyl-lipoteichoic acid synthesis (n=24), linked, N-acetylglucosamine substituted (rxn10309_c0), EC 2.7.8.-
   24 UDP-N-acetylglucosamine + Stearoyllipoteichoic acid (n=24), linked, unsubstituted <=> 24 UDP + Stearoyllipoteichoic acid (n=24), linked, N-acetyl-D-glucosamine  (cytosol)
   Genes: SXIM_RS20145

199. FACOAL150(ISO) (rxn05249_c0), EC 6.2.1.3
   ATP + CoA + fa3 => PPi + AMP + fa3coa  (cytosol)
   Genes: SXIM_RS10785 and SXIM_RS25675 and SXIM_RS25670 and SXIM_RS25640 and SXIM_RS23735 and SXIM_RS06665 and SXIM_RS07295 and SXIM_RS14315

200. Dihydrolipoamide:NAD+ oxidoreductase (rxn01241_c0), EC 1.8.1.4
   NAD + Dihydrolipoamide <=> NADH + H+ + Lipoamide  (cytosol)
   Genes: SXIM_RS05365 or (SXIM_RS11335 and SXIM_RS17175)

201. isohexadecanoyl-lipoteichoic acid synthesis (n=24), linked, N-acetylglucosamine substituted (rxn10315_c0), EC 2.7.8.-
   24 UDP-N-acetylglucosamine + Isohexadecanoyllipoteichoic acid (n=24), linked, unsubstituted <=> 24 UDP + Isohexadecanoyllipoteichoic acid (n=24), linked, N-acetyl-D-glucosamine  (cytosol)
   Genes: SXIM_RS20145

202. 6-phospho-beta-D-glucosyl-(1->4)-D-glucose 6-phosphoglucohydrolase (rxn00608_c0), EC 3.2.1.86
   H2O + cellobiose 6-phoshate => D-Glucose + D-glucose-6-phosphate  (cytosol)
   Genes: recO [SXIM_RS07235]

203. 8-methyl-trans-non-2-enoyl-ACP:NAD+ oxidoreductase (A-specific) (rxn05447_c0), EC 1.3.1.0
   NADH + H+ + 8-methyl-trans-non-2-enoyl-ACP => NAD + 8-methyl-nonanoyl-ACP  (cytosol)
   Genes: SXIM_RS03895 and hemB [SXIM_RS14870]

204. 1,4-alpha-glucan-branching enzyme (rxn05740_c0)
   Phosphate + Glycogen <=> Glucose-1-phosphate + glycogen(n-1)  (cytosol)
   Genes: SXIM_RS20750

205. rxn04133 (rxn04133_c0)
   H2O + 5-Hydroxyisourate => CO2 + H+ + Allantoin  (cytosol)

206. Allantoin amidohydrolase (rxn01748_c0), EC 3.5.2.5
   H2O + Allantoin <=> Allantoate  (cytosol)
   Genes: SXIM_RS22980

207. Nomega,Nomega'-dimethyl-L-arginine dimethylamidohydrolase (rxn01819_c0), EC 3.5.3.18
   H2O + NG,NG-Dimethyl-L-arginine => Citrulline + (CH3)2NH  (cytosol)
   Genes: SXIM_RS25945

208. Acetamide amidohydrolase (rxn00231_c0), EC 3.5.1.4
   H2O + Acetamide => NH3 + Acetate  (cytosol)
   Genes: SXIM_RS20995

209. myristoyl-lipoteichoic acid synthesis (n=24), linked, N-acetylglucosamine substituted (rxn10308_c0), EC 2.7.8.-
   24 UDP-N-acetylglucosamine + Myristoyllipoteichoic acid (n=24), linked, unsubstituted <=> 24 UDP + Myristoyllipoteichoic acid (n=24), linked, N-acetyl-D-glucosamine  (cytosol)
   Genes: SXIM_RS20145

210. trans-Octodec-2-enoyl-ACP:NAD+ oxidoreductase (A-specific) (rxn05464_c0), EC 1.3.1.0
   NADH + H+ + trans-Octodec-2-enoyl-ACP => NAD + Octodecanoyl-ACP  (cytosol)
   Genes: SXIM_RS03895 and hemB [SXIM_RS14870]

211. 2-Methylpropanoyl-CoA:oxygen 2,3-oxidoreductase (rxn01923_c0), EC 1.3.99.2
   O2 + 2 Isobutyryl-CoA => 2 H2O + 2 Methacrylyl-CoA  (cytosol)
   Genes: SXIM_RS21695 and SXIM_RS01440 and SXIM_RS06660 and SXIM_RS06655 and SXIM_RS08945

212. isotetradecanoyl-lipoteichoic acid synthesis (n=24), linked, N-acetylglucosamine substituted (rxn10312_c0), EC 2.7.8.-
   24 UDP-N-acetylglucosamine + Isotetradecanoyllipoteichoic acid (n=24), linked, unsubstituted <=> 24 UDP + Isotetradecanoyllipoteichoic acid (n=24), linked, N-acetyl-D-glucosamine  (cytosol)
   Genes: SXIM_RS20145

213. palmitoyl-1-acylglycerol-3-phosphate O-acyltransferase (rxn10211_c0), EC 2.3.1.51
   Palmitoyl-CoA + 1-hexadecanoyl-sn-glycerol 3-phosphate => CoA + 1,2-dihexadecanoyl-sn-glycerol 3-phosphate  (cytosol)
   Genes: SXIM_RS25210 and thiS [SXIM_RS05145] and SXIM_RS21295 and SXIM_RS01960

214. 2-octaprenylphenol hydroxylase (rxn12225_c0)
   O2 + 2 2-Octaprenylphenol => 2 2-Octaprenyl-6-hydroxyphenol  (cytosol)

215. Adenosine 3',5'-bisphosphate 3'-phosphohydrolase (rxn00137_c0), EC 3.1.3.7
   H2O + Adenosine 3-5-bisphosphate => Phosphate + AMP  (cytosol)

216. 4-hydroxy-benzyl-alcohol dehydrogenase (rxn12239_c0)
   NAD + 4-Hydroxy-benzylalcohol => NADH + H+ + p-Hydroxybenzaldehyde  (cytosol)

217. menaquinone biosynthesis protein-related (rxn04675_c0), EC 2.5.1.64, 4.1.1.71, 4.1.3.-
   2-Oxoglutarate + H+ + Isochorismate => CO2 + Pyruvate + SHCHC  (cytosol)

218. 2-Acetolactate pyruvate-lyase (carboxylating) (rxn02185_c0), EC 2.2.1.6
   TPP + ALCTT <=> Pyruvate + 2-Hydroxyethyl-ThPP  (cytosol)
   Genes: SXIM_RS21080 and SXIM_RS21075 and SXIM_RS14910

219. (S)-2-Aceto-2-hydroxybutanoate pyruvate-lyase (carboxylating) (rxn03194_c0), EC 2.2.1.6
   2-Oxobutyrate + 2-Hydroxyethyl-ThPP <=> TPP + 2-Aceto-2-hydroxybutanoate  (cytosol)
   Genes: SXIM_RS21080 and SXIM_RS21075 and SXIM_RS14910

220. 2-octaprenyl-6-methoxyphenol hydroxylase (rxn12224_c0)
   O2 + 2-Octaprenyl-6-methoxyphenol => H2O + 2-Octaprenyl-6-methoxy-1,4-benzoquinone  (cytosol)

221. stearoyl-cardiolipin synthase (rxn10336_c0)
   2 Phosphatidylglycerol dioctadecanoyl => Glycerol + Stearoylcardiolipin (B. subtilis)  (cytosol)

222. Methyltransferase (rxn11944_c0), EC 2.1.1.-
   S-Adenosyl-L-methionine + Tetrahydropteroyltri-L-glutamate => S-Adenosyl-homocysteine + H+ + 5-Methyltetrahydropteroyltri-L-glutamate  (cytosol)
   Genes: SXIM_RS23935

223. peptide-methionine:thioredoxin-disulfide S-oxidoreductase (rxn07438_c0), EC 1.8.4.12
   H2O + trdox + Peptide-L-methionine <=> trdrd + Peptide-L-methionine (R)-S-oxide  (cytosol)
   Genes: sepH [SXIM_RS22690]

224. hydrogen peroxide reductase (thioredoxin) (rxn09296_c0), EC 1.11.1.-
   H2O2 + trdrd => 2 H2O + trdox  (cytosol)
   Genes: SXIM_RS13350 and SXIM_RS12955 and SXIM_RS13065

225. S-Adenosyl-L-methionine hydrolase (rxn00125_c0), EC 3.3.1.2
   H+ + 5-Methylthioadenosine + L-Homoserine => H2O + S-Adenosyl-L-methionine  (cytosol)

226. Spermidine synthase (rxn13085_c0)
   S-Adenosyl-L-methionine + Putrescine => CO2 + 5-Methylthioadenosine + Spermidine  (cytosol)